One subsystem of Published model iAI549, a genome-scale metabolic model of an organism that the file does not name: 32 reactions and 170 genes.
The model file names no subsystems; reactions are grouped by the subsystem or pathway that their identifiers have in BiGG, VMH, KEGG or MetaCyc, so a group may be only a fragment of its pathway.

1. acetate transport inout via proton symport
   Acetate [extra_organism] + H [extra_organism] ⇌ Acetate [cytosol] + H [cytosol]

2. antimonite transporter via uniport
   Antimonite [cytosol] → Antimonite [extra_organism]
   Genes: 437

3. Arsenate transporter
   Arsenate [cytosol] → Arsenate [extra_organism]
   Genes: 437

4. arsenite transporter via uniport
   arsenite [cytosol] → arsenite [extra_organism]
   Genes: 248 or 437

5. ATPase
   ADP [cytosol] + 3 H [extra_organism] + Phosphate [cytosol] ⇌ ATP [cytosol] + H2O [cytosol] + 2 H [cytosol]
   Genes: 130 and 131 and 132 and 133 and 134 and 135 and 136 and 137

6. citrate transport inout via proton symport
   Citrate [extra_organism] + H [extra_organism] ⇌ Citrate [cytosol] + H [cytosol]

7. cobalt transport inout via permease no H
   Co2 [cytosol] ⇌ Co2 [extra_organism]
   Genes: 82 or 142

8. Copper transport via ABC system, EC 3.6.3.4
   ATP [cytosol] + Cu2 [extra_organism] + H2O [cytosol] → ADP [cytosol] + Cu2 [cytosol] + H [cytosol] + Phosphate [cytosol]
   Genes: 271

9. iron II transport via ABC system
   ATP [cytosol] + Fe2 [extra_organism] + H2O [cytosol] → ADP [cytosol] + Fe2 [cytosol] + H [cytosol] + Phosphate [cytosol]
   Genes: 387

10. L glutamine transport via ABC system, EC 3.6.3.21
   ATP [cytosol] + L Glutamine [extra_organism] + H2O [cytosol] → ADP [cytosol] + L Glutamine [cytosol] + H [cytosol] + Phosphate [cytosol]
   Genes: 81 and 80 and 79

11. betaine glycine betaine transport inout via proton symport
   Glycine betaine [extra_organism] + H [extra_organism] ⇌ Glycine betaine [cytosol] + H [cytosol]
   Genes: 344

12. H2O transport via diffusion
   H2O [extra_organism] ⇌ H2O [cytosol]

13. hydrogen transport
   H2 [cytosol] ⇌ H2 [extra_organism]

14. Ferredoxin hydrogenase
   2 ferredoxin oxidized 24Fe 4S [cytosol] + H2 [extra_organism] ⇌ 2 ferredoxin reduced 24Fe 4S [cytosol] + 2 H [extra_organism]
   Genes: ((44 and 47) or 37 or 187 or 243 or 488) or ((238 and 239 and 240 and 245 and 246) or (20 and 21 and 22 and 23) or 150 or 483)

15. Chlorobenzene reductive dechlorination
   8 ferredoxin reduced 24Fe 4S [cytosol] + 4 H [cytosol] + Hexachlorobenzene [extra_organism] → 4 Chloride [extra_organism] + 1 4 Dichlorobenzene para Dichlorobenzene [extra_organism] + 8 ferredoxin oxidized 24Fe 4S [cytosol]
   Genes: (459 or 461 or 463 or 465 or 469 or 471 or 473 or 474 or 426 or 425 or 19 or 439 or 427 or 441 or 503 or 504 or 505 or 453 or 511 or 456 or 40 or 443 or 49 or 445 or 51 or 304 or 507 or 451 or 509 or 458 or 467 or 448 or 478 or 484 or 485 or 486 or 487 or 513 or 514 or 516 or 517 or 528 or 529 or 530 or 531 or 532 or 533 or 534 or 535 or 536 or 537) and (457 or 512 or 462 or 466 or 468 or 472 or 501 or 41 or 499 or 50 or 305 or 440 or 442 or 444 or 502 or 447 or 449 or 450 or 452 or 508 or 510 or 446 or 455 or 460 or 464 or 470 or 388 or 506 or 479 or 482 or 515 or 518 or 519 or 520 or 521 or 522 or 523 or 527 or 538 or 539 or 540 or 541 or 542 or 543 or 544 or 545 or 546 or 547 or 548 or 549)

16. Chloroethene reductive dechlorination
   8 ferredoxin reduced 24Fe 4S [cytosol] + 4 H [cytosol] + Tetrchloroethene [extra_organism] → 4 Chloride [extra_organism] + Ethylene [extra_organism] + 8 ferredoxin oxidized 24Fe 4S [cytosol]
   Genes: (459 or 461 or 463 or 465 or 469 or 471 or 473 or 474 or 426 or 425 or 19 or 439 or 427 or 441 or 503 or 504 or 505 or 453 or 511 or 456 or 40 or 443 or 49 or 445 or 51 or 304 or 507 or 451 or 509 or 458 or 467 or 448 or 478 or 484 or 485 or 486 or 487 or 513 or 514 or 516 or 517 or 528 or 529 or 530 or 531 or 532 or 533 or 534 or 535 or 536 or 537) and (457 or 512 or 462 or 466 or 468 or 472 or 501 or 41 or 499 or 50 or 305 or 440 or 442 or 444 or 502 or 447 or 449 or 450 or 452 or 508 or 510 or 446 or 455 or 460 or 464 or 470 or 388 or 506 or 479 or 482 or 515 or 518 or 519 or 520 or 521 or 522 or 523 or 527 or 538 or 539 or 540 or 541 or 542 or 543 or 544 or 545 or 546 or 547 or 548 or 549)

17. L isoleucine transport via ABC system
   ATP [cytosol] + H2O [cytosol] + L Isoleucine [extra_organism] → ADP [cytosol] + H [cytosol] + L Isoleucine [cytosol] + Phosphate [cytosol]
   Genes: 261 or (263 and 264 and 265 and 266 and 267)

18. L leucine transport via ABC system
   ATP [cytosol] + H2O [cytosol] + L Leucine [extra_organism] → ADP [cytosol] + H [cytosol] + L Leucine [cytosol] + Phosphate [cytosol]
   Genes: 261 or (263 and 264 and 265 and 266 and 267)

19. magnesium transport inout via permease no H
   Mg [cytosol] ⇌ Mg [extra_organism]
   Genes: 82 or 142

20. manganese transport via ABC system, EC 3.6.3.35
   ATP [cytosol] + H2O [cytosol] + Mn2 [extra_organism] → ADP [cytosol] + H [cytosol] + Mn2 [cytosol] + Phosphate [cytosol]
   Genes: 155 and 157 and 156

21. molybdate transport via ABC system, EC 3.6.3.29
   ATP [cytosol] + H2O [cytosol] + Molybdate [extra_organism] → ADP [cytosol] + H [cytosol] + Molybdate [cytosol] + Phosphate [cytosol]
   Genes: 496 and 497 and 498

22. nickel transport via ABC system, EC 3.6.3.24
   ATP [cytosol] + H2O [cytosol] + Ni2 [extra_organism] → ADP [cytosol] + H [cytosol] + Ni2 [cytosol] + Phosphate [cytosol]
   Genes: (382 or 138 or 436) and (383 or 435) and (384 or 434) and (385 or 433) and (432 or 386)

23. phosphate transport via ABC system, EC 3.6.3.27
   ATP [cytosol] + H2O [cytosol] + Phosphate [extra_organism] → ADP [cytosol] + H [cytosol] + 2 Phosphate [cytosol]
   Genes: 31 and 32 and 33 and 34

24. phosphate transport inout via proton symporter
   H [extra_organism] + Phosphate [extra_organism] ⇌ H [cytosol] + Phosphate [cytosol]
   Genes: 8

25. inorganic diphosphatase one proton translocation, EC 3.6.1.1
   H2O [cytosol] + Diphosphate [cytosol] → H [extra_organism] + 2 Phosphate [cytosol]
   Genes: 204 or 200

26. L proline transport inout via proton symport
   H [extra_organism] + L Proline [extra_organism] ⇌ H [cytosol] + L Proline [cytosol]
   Genes: 344

27. sulfate transport via ABC system, EC 3.6.3.25
   ATP [cytosol] + H2O [cytosol] + Sulfate [extra_organism] → ADP [cytosol] + H [cytosol] + Phosphate [cytosol] + Sulfate [cytosol]
   Genes: 213

28. thiosulfate transport via ABC system, EC 3.6.3.25
   ATP [cytosol] + H2O [cytosol] + Thiosulfate [extra_organism] → ADP [cytosol] + H [cytosol] + Phosphate [cytosol] + Thiosulfate [cytosol]
   Genes: 213

29. L valine transport via ABC system
   ATP [cytosol] + H2O [cytosol] + L Valine [extra_organism] → ADP [cytosol] + H [cytosol] + Phosphate [cytosol] + L Valine [cytosol]
   Genes: 261 or (263 and 264 and 265 and 266 and 267)

30. zinc transport in via ABC system
   ATP [cytosol] + H2O [cytosol] + Zinc [extra_organism] → ADP [cytosol] + H [cytosol] + Phosphate [cytosol] + Zinc [cytosol]
   Genes: 155 and 157 and 156

31. potassium transport inout via proton symport
   H [extra_organism] + K [extra_organism] ⇌ H [cytosol] + K [cytosol]
   Genes: 180 or 406

32. ammonium transport out via K antiport
   K [cytosol] + Ammonium [extra_organism] → K [extra_organism] + Ammonium [cytosol]
   Genes: 291

Genes: 437, 248, 130, 131, 132, 133, 134, 135, 136, 137, 459, 461, 463, 465, 469, 471, 473, 474, 426, 425, 19, 439, 427, 441, 503, 504, 505, 453, 511, 456, 40, 443, 49, 445, 51, 304, 507, 451, 509, 458, 467, 448, 478, 484, 485, 486, 487, 513, 514, 516, 517, 528, 529, 530, 531, 532, 533, 534, 535, 536, 537, 457, 512, 462, 466, 468, 472, 501, 41, 499, 50, 305, 440, 442, 444, 502, 447, 449, 450, 452, 508, 510, 446, 455, 460, 464, 470, 388, 506, 479, 482, 515, 518, 519, 520, 521, 522, 523, 527, 538, 539, 540, 541, 542, 543, 544, 545, 546, 547, 548, 549, 82, 142, 271, 387, 44, 47, 37, 187, 243, 488, 238, 239, 240, 245, 246, 20, 21, 22, 23, 150, 483, 81, 80, 79, 344, 261, 263, 264, 265, 266, 267, 180, 406, 155, 157, 156, 496, 497, 498, 291, 382, 138, 436, 383, 435, 384, 434, 385, 433, 432, 386, 31, 32, 33, 34, 8, 204, 200, 213

Subsystem: Transport